Cardiolipin Biosynthesis CL(22:5(4Z,7Z,10Z,13Z,16Z)/22:6(4Z,7Z,10Z,13Z,16Z,19Z)/20:3(11Z,14Z,17Z)/18:4(6Z,9Z,12Z,15Z)) (SMP0287641)

Organism: Homo sapiens
Category: Metabolite Pathway / Metabolic

Summary
Cardiolipin (CL) is an important component of the inner mitochondrial membrane where it constitutes about 20% of the total lipid composition. It is essential for the optimal function of numerous enzymes that are involved in mitochondrial energy metabolism (Wikipedia). Cardiolipin biosynthesis occurs mainly in the mitochondria, but there also exists an alternative synthesis route for CDP-diacylglycerol that takes place in the endoplasmic reticulum. This second route may supplement this pathway. All membrane-localized enzymes are coloured dark green in the image. First, dihydroxyacetone phosphate (or glycerone phosphate) from glycolysis is used by the cytosolic enzyme glycerol-3-phosphate dehydrogenase [NAD(+)] to synthesize sn-glycerol 3-phosphate. Second, the mitochondrial outer membrane enzyme glycerol-3-phosphate acyltransferase esterifies an acyl-group to the sn-1 position of sn-glycerol 3-phosphate to form 1-acyl-sn-glycerol 3-phosphate (lysophosphatidic acid or LPA). Third, the enzyme 1-acyl-sn-glycerol-3-phosphate acyltransferase converts LPA into phosphatidic acid (PA or 1,2-diacyl-sn-glycerol 3-phosphate) by esterifying an acyl-group to the sn-2 position of the glycerol backbone. PA is then transferred to the inner mitochondrial membrane to continue cardiolipin synthesis. Fourth, magnesium-dependent phosphatidate cytidylyltransferase catalyzes the conversion of PA into CDP-diacylglycerol. Fifth, CDP-diacylglycerol--glycerol-3-phosphate 3-phosphatidyltransferase synthesizes phosphatidylglycerophosphate (PGP). Sixth, phosphatidylglycerophosphatase and protein-tyrosine phosphatase dephosphorylates PGP to form phosphatidylglycerol (PG). Last, cardiolipin synthase catalyzes the synthesis of cardiolipin by transferring a phosphatidyl group from a second CDP-diacylglycerol to PG. It requires a divalent metal cation cofactor.

Proteins
Glycerol-3-phosphate dehydrogenase [NAD(+)], cytoplasmic (GPD1, P21695); 1-Acyl-sn-glycerol-3-phosphate acyltransferase epsilon (AGPAT5, Q9NUQ2); Phosphatidate cytidylyltransferase 2 (CDS2, O95674); CDP-diacylglycerol--glycerol-3-phosphate 3-phosphatidyltransferase, mitochondrial (PGS1, Q32NB8); Phosphatidylglycerophosphatase and protein-tyrosine phosphatase 1 (PTPMT1, Q8WUK0); Cardiolipin synthase (CRLS1, Q9UJA2); Glycerol-3-phosphate acyltransferase

Genes in the diagram
GPAM

Metabolites
CDP-DG(22:5(4Z,7Z,10Z,13Z,16Z)/22:6(4Z,7Z,10Z,13Z,16Z,19Z)); Coenzyme A; Cytidine monophosphate; Cytidine triphosphate; Dihydroxyacetone phosphate; Docosahexaenoyl-CoA; Glycerol 3-phosphate; Hydrogen Ion; LysoPA(22:5(4Z,7Z,10Z,13Z,16Z)/0:0); NAD; NADH; Osbondoyl-CoA; PA(22:5(4Z,7Z,10Z,13Z,16Z)/22:6(4Z,7Z,10Z,13Z,16Z,19Z)); PG(16:0/16:0); PGP(22:5(4Z,7Z,10Z,13Z,16Z)/22:6(4Z,7Z,10Z,13Z,16Z,19Z)); Phosphate; Pyrophosphate; Water

Reactions among these elements
1. Dihydroxyacetone phosphate + NADH => Glycerol 3-phosphate + NAD; enzyme: Glycerol-3-phosphate dehydrogenase [NAD(+)], cytoplasmic (GPD1)
2. Osbondoyl-CoA + Glycerol 3-phosphate => Coenzyme A + LysoPA(22:5(4Z,7Z,10Z,13Z,16Z)/0:0); enzyme: Glycerol-3-phosphate acyltransferase (GPAM)
3. LysoPA(22:5(4Z,7Z,10Z,13Z,16Z)/0:0) + Docosahexaenoyl-CoA => PA(22:5(4Z,7Z,10Z,13Z,16Z)/22:6(4Z,7Z,10Z,13Z,16Z,19Z)) + Coenzyme A; enzyme: 1-Acyl-sn-glycerol-3-phosphate acyltransferase epsilon (AGPAT5)
4. Cytidine triphosphate + PA(22:5(4Z,7Z,10Z,13Z,16Z)/22:6(4Z,7Z,10Z,13Z,16Z,19Z)) => Pyrophosphate + CDP-DG(22:5(4Z,7Z,10Z,13Z,16Z)/22:6(4Z,7Z,10Z,13Z,16Z,19Z)); enzyme: Phosphatidate cytidylyltransferase 2 (CDS2)
5. CDP-DG(22:5(4Z,7Z,10Z,13Z,16Z)/22:6(4Z,7Z,10Z,13Z,16Z,19Z)) + Glycerol 3-phosphate => PGP(22:5(4Z,7Z,10Z,13Z,16Z)/22:6(4Z,7Z,10Z,13Z,16Z,19Z)) + Cytidine monophosphate; enzyme: CDP-diacylglycerol--glycerol-3-phosphate 3-phosphatidyltransferase, mitochondrial (PGS1)

References
PMID 16678169, PMID 21173190, PMID 22409430, PMID 16460752, PMID 24549054, PMID 7772607, PMID 14702039, PMID 17974005